One subsystem of Path2Models BMID000000142525, a genome-scale metabolic model of Listeria monocytogenes ATCC 19117: 2 reactions and 2 genes.
The model assigns no subsystems; reactions are grouped by the KEGG pathway of their KEGG reaction, so a group may be only a fragment of its pathway. Arrows are two-way because the pipeline did not curate directions.

reaction | equation | compartment | EC | gene rule | PMID
L-Phenylalanine:2-oxoglutarate aminotransferase | 2-oxoglutarate + L-phenylalanine <-> keto-phenylpyruvate + L-glutamate | intracellular | 2.6.1.1, 2.6.1.24, 2.6.1.42, 2.6.1.5, 2.6.1.57, 2.6.1.58, 2.6.1.60, 2.6.1.7, 2.6.1.9 | LMOATCC19117_1943 or LMOATCC19117_1915 | -
L-phenylalanine:pyruvate aminotransferase | pyruvate + L-phenylalanine <-> keto-phenylpyruvate + L-alanine zwitterion | intracellular | 2.6.1.58 | LMOATCC19117_1915 or LMOATCC19117_1943 | -

Genes: LMOATCC19117_1943, LMOATCC19117_1915

Subsystem: Tropane, piperidine and pyridine alkaloid biosynthesis